AGORA2 Streptococcus mutans NFSM2: Pyruvate metabolism
Organism: Streptococcus mutans NFSM2
17 reactions and 28 genes.

reaction | equation | compartment | EC | gene rule | PMID
acetate kinase | Acetate + ATP <=> Acetyl phosphate + ADP | cytosol | 2.7.2.1 | I6L88_RS00060 [WP_002263443.1] or SMU52_RS03875 or SMU52_RS08055 | -
phosphotransacetylase | Acetyl-CoA + phosphate <=> Acetyl phosphate + CoA | cytosol | 2.3.1.8 | pta [WP_002267685.1] or SMU52_RS05855 | -
acetoin dehydrogenase | (R)-Acetoin + NAD+ => Diacetyl + H+ + NADH | cytosol | 1.1.1.5 | SMU52_RS08095 | -
(R)-Acetoin racemase | (R)-Acetoin <=> (S)-Acetoin | cytosol | - | SMU52_RS07170 or WP_002264901.1 | -
alcohol dehydrogenase (glycerol) | D-Glyceraldehyde + H+ + NADH <=> Glycerol + NAD+ | cytosol | 1.1.1.1 | SMU52_RS04425 or SMU52_RS00485 | -
S lactate acetaldehyde lyase formate forming | L-lactate => Acetaldehyde + Formate | cytosol | - | SMU52_RS05490 | -
acetaldehyde dehydrogenase (acetylating) | Acetaldehyde + CoA + NAD+ <=> Acetyl-CoA + H+ + NADH | cytosol | 1.2.1.10 | SMU52_RS00485 | -
Acetyl-CoA:carbon-dioxide ligase (ADP-forming) | Acetyl-CoA + Carboxybiotin-carboxyl-carrier protein => Holocarboxylase (biotin covalent bound to Lys residue of apoC) + Malonyl-CoA | cytosol | 6.4.1.2 | SMU52_RS07385 and SMU52_RS07380 | -
L-Lactate dehydrogenase, irreversible | 2 Ferricytochrome c + L-lactate => 2 Ferrocytochrome C + 2 H+ + Pyruvate | cytosol | - | I6L88_RS03870 [WP_002262228.1] or SMU52_RS05530 | -
2-aceto-2-hydroxybutanoate synthase | 2-Oxobutanoate + H+ + Pyruvate => (S)-2-Aceto-2-hydroxybutanoate + CO2 | cytosol | 2.2.1.6 | I6L88_RS07820 [WP_002262762.1] or WP_002279606.1 | -
pyruvate formate lyase | CoA + Pyruvate => Acetyl-CoA + Formate | cytosol | 2.3.1.54 | (SMU52_RS04950 or SMU52_RS02025) or (SMU52_RS07575 or SMU52_RS02035) | -
L-Lactate dehydrogenase (ubiquinone) | L-lactate + Ubiquinone-8 => Pyruvate + Ubiquinol-8 | cytosol | 1.1.2.3 | I6L88_RS03870 [WP_002262228.1] or SMU52_RS05530 | -
L-Lactate dehydrogenase (menaquinone) | L-lactate + Menaquinone 8 => Menaquinol 8 + Pyruvate | cytosol | 1.1.2.3 | SMU52_RS05530 or I6L88_RS03870 [WP_002262228.1] | -
phosphoenolpyruvate carboxylase, reversible | H+ + Oxaloacetate + phosphate <=> CO2 + H2O + Phosphoenolpyruvate | cytosol | 4.1.1.31 | SMU52_RS02880 or WP_002263316.1 | -
Pyrophosphate:acetate phosphotransferase | Acetate + Diphosphate => Acetyl phosphate + phosphate | cytosol | - | SMU52_RS05985 or arcC [WP_002262730.1] | -
Hydroxyacylglutathione Hydrolase | H2O + (R)-S-lactoylglutathionate(1-) => Reduced glutathione + H+ + D-lactate | cytosol | 3.1.2.6 | SMU52_RS08100 | -
Lactoylglutathione Lyase | Reduced glutathione + methylglyoxal => (R)-S-lactoylglutathionate(1-) | cytosol | 4.4.1.5 | SMU52_RS06555 or WP_002262786.1 | -